One subsystem of Model Exported from COBRA Toolbox (LucianaMartins26/DielModels), a genome-scale metabolic model of Arabidopsis thaliana: 3 reactions.

reaction | equation | compartment | EC | gene rule | PMID
TCM21 | H+_c Day [unknownCompartment3 Day] <-> H+_m Day [unknownCompartment5 Day] | several | - | - | -
TCP22 | H+_c Day [unknownCompartment3 Day] <-> H+_p Day [unknownCompartment6 Day] | several | - | - | -
TCX18 | H+_c Day [unknownCompartment3 Day] <-> H+_x Day [unknownCompartment8 Day] | several | - | - | -

Subsystem: Proton transporter